SRR9205910.asm1 (Gibbons-Lab/2021_microbiome_course_data): Heavy Metal Tolerance
Organism: an organism or community that the file does not name
4 reactions and 2 genes.
The model file names no subsystems; reactions are grouped by the subsystem or pathway that their identifiers have in BiGG, VMH, KEGG or MetaCyc, so a group may be only a fragment of its pathway.

1. Cadmium  Cd2  transport out via proton antiport  cytosolexternal
   Cadmium [cytosol] + H+ [periplasm] -> Cadmium [extracellular space] + H+ [cytosol]
   Genes: k141_48_54

2. Cadmium  Cd2  transport out via proton antiport  periplasmexternal
   Cadmium [periplasm] + H+ [periplasm] -> Cadmium [extracellular space] + H+ [cytosol]
   Genes: k141_48_54

3. Zinc  Zn2  transport out via proton antiport  cytosolexternal
   H+ [periplasm] + Zinc [cytosol] -> H+ [cytosol] + Zinc [extracellular space]
   Genes: k141_48_54 or k141_63_4

4. Zinc  Zn2  transport out via proton antiport  periplasmexternal
   H+ [periplasm] + Zinc [periplasm] -> H+ [cytosol] + Zinc [extracellular space]
   Genes: k141_48_54 or k141_63_4

Genes: k141_48_54, k141_63_4